Diaphorobacter-nitroreducens (paromita98/RECONSTRUCTION-OF-GENOME-SCALE-METABOLIC-MODEL): cis-genanyl-CoA degradation
Organism: Diaphorobacter nitroreducens
5 reactions and 7 genes.

reaction | equation | compartment | EC | gene rule | PMID
3-hydroxy-3-(4-methylpent-3-en-1-yl)glutaryl-CoA acetate-lyase (7-methyl-3-oxooct-6-enoyl-CoA-forming) | 3-Hydroxy-3-(4-methylpent-3-en-1-yl)glutaryl-CoA <-> Acetate + 7-Methyl-3-oxo-6-octenoyl-CoA | cytosol | 4.1.3.4 | NZ_CP016278_1_3752951_3753844 | -
Acetate:CoA ligase (AMP-forming) | ATP + CoA + Acetate -> PPi + H+ + AMP + Acetyl-CoA | cytosol | 6.2.1.1 | NZ_CP016278_1_1104183_1102306 or NZ_CP016278_1_2157925_2155946 | -
ATP:acetate adenylyltransferase | ATP + Acetate -> PPi + Acetyl adenylate | cytosol | 6.2.1.1 | NZ_CP016278_1_1104183_1102306 or NZ_CP016278_1_2157925_2155946 | -
acetyl adenylate:CoA acetyltransferase | CoA + Acetyl adenylate -> H+ + AMP + Acetyl-CoA | cytosol | 6.2.1.1 | NZ_CP016278_1_1104183_1102306 or NZ_CP016278_1_2157925_2155946 | -
geranoyl-CoA:carbon-dioxide ligase (ADP-forming) | ATP + H2CO3 + Geranoyl-CoA <-> Phosphate + H+ + ADP + Isohexenyl-glutaconyl-CoA | cytosol | 6.4.1.5 | (NZ_CP016278_1_1068720_1066675 or NZ_CP016278_1_3749936_3751969) and (NZ_CP016278_1_1070731_1069202 or NZ_CP016278_1_3746194_3747792) | -

Genes: NZ_CP016278_1_1104183_1102306, NZ_CP016278_1_2157925_2155946, NZ_CP016278_1_3752951_3753844, NZ_CP016278_1_1068720_1066675, NZ_CP016278_1_3749936_3751969, NZ_CP016278_1_1070731_1069202, NZ_CP016278_1_3746194_3747792